ModelinRefCondition_biliverd (SystemsBioinformatics/cbmpy): Nitrogen metabolism
Organism: an organism or community that the file does not name
5 reactions.
The model file names no subsystems; reactions are grouped by the subsystem or pathway that their identifiers have in BiGG, VMH, KEGG or MetaCyc, so a group may be only a fragment of its pathway.

1. ferredoxin-nitrate reductase, EC 1.7.7.2
   2 H+ + 2 Reduced ferredoxin + Nitrate → H2O + 2 Oxidized ferredoxin + Nitric acid  (cytosol)

2. Ferredoxin-Nitrite Reductase, EC 1.7.7.1
   8 H+ + 6 Reduced ferredoxin + Nitric acid → 2 H2O + Ammonium + 6 Oxidized ferredoxin  (cytosol)

3. Cyanate aminohydrolase, EC 4.2.1.104
   3 H+ + Bicarbonate + Cyanate → 2 CO2 + Ammonium  (cytosol)

4. L-glutamate_ferredoxin oxidoreductase, EC 1.4.7.1
   2 H+ + 2-Oxoglutarate + L-Glutamine + 2 Reduced ferredoxin → 2 L-Glutamate + 2 Oxidized ferredoxin  (cytosol)

5. glycine cleavage system, cytosol, EC 1.4.4.2, 1.8.1.4, 2.1.2.10
   Nicotinamide adenine dinucleotide - reduced + CO2 + Ammonium + 5,10-Methylenetetrahydrofolate → Nicotinamide adenine dinucleotide + 5,6,7,8-Tetrahydrofolate + Glycine  (cytosol)